Model Exported from COBRA Toolbox (jensenlab/BacterAI): Glycine, serine and threonine metabolism
Organism: an organism or community that the file does not name
12 reactions and 12 genes.
The model file names no subsystems; reactions are grouped by the subsystem or pathway that their identifiers have in BiGG, VMH, KEGG or MetaCyc, so a group may be only a fragment of its pathway.

- ATP + L-Aspartate → ADP + 4-Phospho-L-aspartate in the cytosol. ATP:L-aspartate 4-phosphotransferase (EC 2.7.2.4), encoded by SMU_1748.
- NADPH + H+ + 4-Phospho-L-aspartate → NADP + Phosphate + L-Aspartate4-semialdehyde in the cytosol. L-Aspartate-4-semialdehyde:NADP+ oxidoreductase (phosphorylating) (EC 1.2.1.11), encoded by SMU_989.
- NADPH + H+ + L-Aspartate4-semialdehyde → NADP + L-Homoserine in the cytosol. L-Homoserine:NADP+ oxidoreductase (EC 1.1.1.3), encoded by SMU_965.
- ATP + L-Homoserine → ADP + H+ + O-Phospho-L-homoserine in the cytosol. ATP:L-homoserine O-phosphotransferase (EC 2.7.1.39), encoded by SMU_966.
- H2O + O-Phospho-L-homoserine → Phosphate + L-Threonine in the cytosol. O-Phospho-L-homoserine phospho-lyase (adding water) (EC 4.2.3.1), encoded by SMU_70.
- L-Threonine → Ammonium + 2-Oxobutyrate in the cytosol. L-threonine ammonia-lyase (EC 4.3.1.19), encoded by SMU_234.
- NAD + 3-Phosphoglycerate ⇌ NADH + H+ + 3-Phosphonooxypyruvate in the cytosol. 3-Phospho-D-glycerate:NAD+ 2-oxidoreductase (EC 1.1.1.95), encoded by SMU_1653.
- L-Glutamate + 3-Phosphonooxypyruvate ⇌ 2-Oxoglutarate + phosphoserine in the cytosol. 3-Phosphoserine:2-oxoglutarate aminotransferase (EC 2.6.1.52), encoded by SMU_1656.
- H2O + phosphoserine → Phosphate + L-Serine in the cytosol. L-O-Phosphoserine phosphohydrolase (EC 3.1.3.3), encoded by SMU_1269.
- L-Serine + Tetrahydrofolate ⇌ H2O + Glycine + 5-10-Methylenetetrahydrofolate in the cytosol. 5,10-Methylenetetrahydrofolate:glycine hydroxymethyltransferase (EC 2.1.2.1), encoded by SMU_1082.
- L-Serine + Tetrahydropteroyltri-L-glutamate ⇌ H2O + Glycine + 5,10-Methylenetetrahydrofolate-polyglutamate in the cytosol. 5,10-Methylenetetrahydrofolate:glycine hydroxymethyltransferase (EC 2.1.2.1), encoded by SMU_1082.
- L-Serine + Indoleglycerol phosphate → H2O + L-Tryptophan + Glyceraldehyde3-phosphate in the cytosol. L-Serine hydro-lyase (adding indoleglycerol-phosphate) (EC 4.2.1.20), encoded by SMU_537 and SMU_538.